One subsystem of Path2Models BMID000000140541, a genome-scale metabolic model of Baumannia cicadellinicola subsp. Homalodisca coagulata: 15 reactions and 22 genes.
The model assigns no subsystems; reactions are grouped by the KEGG pathway of their KEGG reaction, so a group may be only a fragment of its pathway. Arrows are two-way because the pipeline did not curate directions.

reaction | equation | compartment | EC | gene rule | PMID
D-fructose-1,6-bisphosphate D-glyceraldehyde-3-phosphate-lyase (glycerone-phosphate-forming) | D-fructofuranose 1,6-bisphosphate(4-) <=> D-glyceraldehyde 3-phosphate + glycerone phosphate | intracellular | 4.1.2.13 | BCI_0646 or MetaCyc_GI6Q_646_MONOMER | -
Sedoheptulose-7-phosphate:D-glyceraldehyde-3-phosphate glycolaldehyde transferase | sedoheptulose 7-phosphate(2-) + D-glyceraldehyde 3-phosphate <=> D-xylulose 5-phosphate(2-) + D-ribose 5-phosphate | intracellular | 2.2.1.1 | BCI_0075 or MetaCyc_GI6Q_75_MONOMER | -
ATP:D-ribose-5-phosphate diphosphotransferase | H(+) + AMP + 5-phosphoribosyl diphosphate <=> ATP + D-ribose 5-phosphate | intracellular | 2.7.6.1 | BCI_0293 or MetaCyc_GI6Q_293_MONOMER | -
D-ribose-5-phosphate aldose-ketose-isomerase | D-ribulose 5-phosphate(2-) <=> D-ribose 5-phosphate | intracellular | 5.3.1.20, 5.3.1.6 | BCI_0647 or MetaCyc_GI6Q_647_MONOMER | -
D-Ribulose-5-phosphate 3-epimerase | D-xylulose 5-phosphate(2-) <=> D-ribulose 5-phosphate(2-) | intracellular | 5.1.3.1 | BCI_0022 or MetaCyc_GI6Q_22_MONOMER | -
6-phospho-D-gluconate:NADP+ 2-oxidoreductase (decarboxylating) | CO(2) + D-ribulose 5-phosphate(2-) + NADPH <=> 6-phosphonatooxy-D-gluconate + NADP(+) | intracellular | 1.1.1.-, 1.1.1.44 | BCI_0397 or MetaCyc_GI6Q_397_MONOMER | -
6-Phospho-D-glucono-1,5-lactone lactonohydrolase | H2O + 6-O-phosphono-D-glucono-1,5-lactone <=> H(+) + 6-phosphonatooxy-D-gluconate | intracellular | 3.1.1.31 | BCI_0244 or MetaCyc_GI6Q_244_MONOMER | -
D-glucose-6-phosphate:NADP+ 1-oxidoreductase | H(+) + 6-O-phosphono-D-glucono-1,5-lactone + NADPH <=> NADP(+) + beta-D-glucose 6-phosphate(2-) | intracellular | 1.1.1.49 | BCI_0309 or MetaCyc_GI6Q_309_MONOMER | -
alpha-D-Glucose 6-phosphate ketol-isomerase | alpha-D-glucose 6-phosphate(2-) <=> beta-D-glucose 6-phosphate(2-) | intracellular | 5.1.3.15, 5.3.1.9 | BCI_0012 | -
D-Fructose 6-phosphate:D-glyceraldehyde-3-phosphate glycolaldehyde transferase | D-xylulose 5-phosphate(2-) + D-erythrose 4-phosphate(2-) <=> D-glyceraldehyde 3-phosphate + beta-D-fructofuranose 6-phosphate(2-) | intracellular | 2.2.1.1 | BCI_0075 or MetaCyc_GI6Q_75_MONOMER | -
sedoheptulose-7-phosphate:D-glyceraldehyde-3-phosphate glyceronetransferase | D-erythrose 4-phosphate(2-) + beta-D-fructofuranose 6-phosphate(2-) <=> sedoheptulose 7-phosphate(2-) + D-glyceraldehyde 3-phosphate | intracellular | 2.2.1.2 | BCI_0076 or MetaCyc_GI6Q_76_MONOMER | -
ATP:D-fructose-6-phosphate 1-phosphotransferase | H(+) + D-fructofuranose 1,6-bisphosphate(4-) + ADP <=> ATP + beta-D-fructofuranose 6-phosphate(2-) | intracellular | 2.7.1.11 | BCI_0171 or MetaCyc_GI6Q_171_MONOMER | -
alpha-D-Glucose 6-phosphate ketol-isomerase | beta-D-fructofuranose 6-phosphate(2-) <=> alpha-D-glucose 6-phosphate(2-) | intracellular | 5.3.1.9 | BCI_0012 or MetaCyc_GI6Q_12_MONOMER | -
D-Fructose-1,6-bisphosphate 1-phosphohydrolase | H2O + D-fructofuranose 1,6-bisphosphate(4-) <=> beta-D-fructofuranose 6-phosphate(2-) + phosphate | intracellular | 3.1.3.11 | BCI_0171 | -
ADP:D-fructose-6-phosphate 1-phosphotransferase | H(+) + AMP + D-fructofuranose 1,6-bisphosphate(4-) <=> ADP + beta-D-fructofuranose 6-phosphate(2-) | intracellular | 2.7.1.146 | BCI_0171 | -

Subsystem: Pentose phosphate pathway